Purine metabolism in Cupriavidus gilardii
Subsystem of 82541.19 (emmamglass/ProbioticsAndWomensHealth), a genome-scale metabolic model of Cupriavidus gilardii. It holds 86 reactions and 164 genes.
The model file names no subsystems; reactions are grouped by the subsystem or pathway that their identifiers have in BiGG, VMH, KEGG or MetaCyc, so a group may be only a fragment of its pathway.
Gene identifiers with a prefix, such as cgd:CR3_2176, appear to be sequence matches in KEGG and can belong to other species.

- APS + PPi => Sulfate + ATP in the cytosol. Sulfate Adenylyltransferase (EC 2.7.7.4), encoded by cgd:CR3_2176 or sno:Snov_3279 or nmv:NITMOv2_0338 or brq:CIT40_27720 or chel:AL346_24295 or doe:DENOEST_2560 or mee:DA075_27050 or bra:BRADO1063 or rpt:Rpal_0824 or cgd:CR3_2175 or pmob:HG718_01310.
- H2O + ATP => ADP + Phosphate + H+ in the cytosol. 3.6.4.9-RXN (EC 3.6.1.15, 3.6.1.3, 3.6.1.5), encoded by chd:Calhy_0476 or masw:AM586_11890 or cgd:CR3_1313 or ctt:CtCNB1_0570 or saci:Sinac_7086 or pna:Pnap_4090 or mtim:DIR46_02965 or rmn:TK49_16575 or opr:Ocepr_0567 or saf:SULAZ_1426 or cthd:CDO33_11130 or gps:C427_1952 or cgd:CR3_2829 or spoa:EQM13_00950 or cgd:CR3_1651 or shd:SUTH_00835 or lpil:LIP_2995 or rub:GBA63_18945.
- H2O + AMP => Adenosine + Phosphate in the cytosol. 5'-Nucleotidase (EC 3.1.3.5), encoded by fpla:A4U99_16375 or nwr:E3U44_14140 or cgd:CR3_1712 or cuh:BJN34_09585 or dao:Desac_0866 or mdv:C5Q96_06450 or acel:acsn021_34180.
- ATP + Adenosine => ADP + AMP + H+ in the cytosol. ADENOSINE-KINASE-RXN (EC 2.7.1.20, 2.7.1.74), encoded by cgd:CR3_2359.
- Phosphate + Adenosine <=> Adenine + Ribose 1-phosphate in the cytosol. Purine Nucleoside Phosphorylase (EC 2.4.2.1), encoded by cgd:CR3_2252.
- H2O + AMP <=> alpha-D-Ribose 5-phosphate + Adenine in the cytosol. Amp Phosphoribohydrolase (EC 3.2.2.4), encoded by kim:G3T16_07930 or cgd:CR3_3047 or coz:A3Q34_15925.
- PRPP + Adenine => PPi + AMP + H+ in the cytosol. ADENPRIBOSYLTRAN-RXN (EC 2.4.2.7, 2.4.2.8), encoded by cgd:CR3_0314 or cgd:CR3_2377 or syf:Synpcc7942_2454.
- H2O + H+ + Adenine <=> NH3 + HYXN in the cytosol. Adenine aminohydrolase (EC 3.5.4.2), encoded by bcn:Bcen_0541 or cgd:CR3_0825 or acin:CBP34_04590.
- HYXN + H2O + NAD <=> NADH + H+ + XAN in the cytosol. Hypoxanthine:Nad+ Oxidoreductase (EC 1.17.1.4), encoded by cgd:CR3_4227 or cgd:CR3_4228 or ccup:BKK81_07780 or rpj:N234_10495 or cgd:CR3_0827 or cgd:CR3_3751 or sfd:USDA257_c22460 or cgd:CR3_3149 or cgd:CR3_3752 or bsu:BSU32510 or cgd:CR3_3753 or cpau:EHF44_21435 or rpj:N234_10485 or cgd:CR3_3147 or cgd:CR3_3148.
- XAN + H2O + NAD <=> Urate + NADH + H+ in the cytosol. Xanthine Dehydrogenase (EC 1.1.1.204, 1.17.1.4), encoded by cgd:CR3_4227 or cgd:CR3_4228 or ccup:BKK81_07780 or rpj:N234_10495 or cgd:CR3_0827 or cgd:CR3_3751 or sfd:USDA257_c22460 or cgd:CR3_3149 or cgd:CR3_3752 or bsu:BSU32510 or cgd:CR3_3753 or cpau:EHF44_21435 or rpj:N234_10485 or cgd:CR3_3147 or cgd:CR3_3148.
- NADH + O2 + H+ + Urate => 5-Hydroxyisourate + H2O + NAD in the cytosol. Urate,Nadh:Oxygen Oxidoreductase (5-Hydroxyisourate Forming) (EC 1.14.13.113), encoded by cgd:CR3_1449 or kgy:EHF36_08190.
- H2O + 5-Hydroxyisourate <=> H+ + 5-Hydroxy-2-oxo-4-ureido-2,5-dihydro-1H-imidazole-5-carboxylate in the cytosol. Hydroxyisourate Hydrolase (EC 3.5.2.17), encoded by cgd:CR3_0820.
- 5-Hydroxy-2-oxo-4-ureido-2,5-dihydro-1H-imidazole-5-carboxylate + H+ => CO2 + Allantoin in the cytosol. Allantoin Synthetase (EC 4.1.1.-), encoded by cgd:CR3_0816.
- Allantoin <=> (R)-Allantoin in the cytosol. (S)(+)-Allantoin racemase (EC 5.1.99.3), encoded by cgd:CR3_0276 or cuh:BJN34_16420 or cox:E0W60_09955.
- PRPP + XAN => PPi + H+ + XMP in the cytosol. Xmp:Pyrophosphate Phosphoribosyltransferase (EC 2.4.2.22, 2.4.2.8), encoded by cgd:CR3_2377 or cgra:CGRAC_1023.
- XMP + H2O => Xanthosine + Phosphate in the cytosol. Xanthosine 5'-Phosphate Phosphohydrolase (EC 3.1.3.5), encoded by fpla:A4U99_16375 or nwr:E3U44_14140 or cgd:CR3_1712 or cuh:BJN34_09585 or dao:Desac_0866 or mdv:C5Q96_06450 or acel:acsn021_34180.
- H2O + NAD + IMP <=> NADH + H+ + XMP in the cytosol. IMP dehydrogenase (EC 1.1.1.205), encoded by tgy:X802_06570 or ccup:BKK81_09860 or tgg:A3K92_06745 or tfr:BR63_04655.
- ATP + NH3 + XMP => PPi + AMP + 3 H+ + GMP in the cytosol. Gmp Synthetase (EC 6.3.4.1, 6.3.5.2), encoded by cgd:CR3_1182 or cgd:CR3_4391.
- GMP + H2O <=> Guanosine + Phosphate in the cytosol. 5'-AMP nucleotidase (EC 3.1.3.5), encoded by fpla:A4U99_16375 or nwr:E3U44_14140 or cgd:CR3_1712 or cuh:BJN34_09585 or dao:Desac_0866 or mdv:C5Q96_06450 or acel:acsn021_34180.
- ATP + H+ + GMP <=> ADP + GDP in the cytosol. Guanylate Kinase (EC 2.7.4.8), encoded by cgd:CR3_0779.
- H2O + ATP + L-Glutamine + XMP => PPi + AMP + L-Glutamate + 3 H+ + GMP in the cytosol. GMP synthase (EC 6.3.5.2), encoded by cgd:CR3_1182 or cgd:CR3_4391.
- XAN + Ribose 1-phosphate => Phosphate + Xanthosine in the cytosol. Xanthosine:Orthophosphate Ribosyltransferase (EC 2.4.2.-, 2.4.2.1), encoded by cgd:CR3_2252.
- PRPP + HYXN => PPi + H+ + IMP in the cytosol. Hypoxanthine Phosphoribosyltransferase (EC 2.4.2.8), encoded by cgd:CR3_2377.
- L-Aspartate + IMP + GTP => GDP + Adenylosuccinate + Phosphate + 2 H+ in the cytosol. ADENYLOSUCCINATE-SYNTHASE-RXN (EC 6.3.4.4), encoded by cgd:CR3_3938 or cgd:CR3_1690.
- Adenylosuccinate <=> AMP + Fumarate in the cytosol. 6-N-(1,2-dicarboxyethyl)AMP AMP-lyase (EC 4.3.2.2), encoded by cgd:CR3_2308.
- SAICAR <=> Fumarate + AICAR in the cytosol. 6-N-(1,2-Dicarboxyethyl)Amp Amp-Lyase (EC 4.3.2.2), encoded by cgd:CR3_2308.
- 10-Formyltetrahydrofolate + AICAR <=> FAICAR + Tetrahydrofolate in the cytosol. 10-Formyltetrahydrofolate:5'-phosphoribosyl-5-amino-4- (EC 2.1.2.3), encoded by cgd:CR3_2168.
- 10-Formyltetrahydrofolate + GAR <=> H+ + Tetrahydrofolate + N-Formyl-GAR in the cytosol. Phosphoribosylglycinamide Formyltransferase (EC 2.1.2.2), encoded by cgd:CR3_4187 or cgd:CR3_2233.
- H2O + ATP + L-Glutamine + N-Formyl-GAR => 5'-Phosphoribosylformylglycinamidine + ADP + Phosphate + L-Glutamate + H+ in the cytosol. Phosphoribosylformylglycinamidine Synthase (EC 6.3.5.3), encoded by cgd:CR3_1514 or hco:LOKO_01542.
- ATP + 5'-Phosphoribosylformylglycinamidine <=> AIR + ADP + Phosphate + H+ in the cytosol. Phosphoribosylformylglycinamidine Cyclo-Ligase (EC 6.3.3.1), encoded by cgd:CR3_2263.
- ATP + H2CO3 + AIR => 5-phosphoribosyl-5-carboxyaminoimidazole + ADP + Phosphate + 2 H+ in the cytosol. 5-Amino-1-(5-Phospho-D-Ribosyl)Imidazole:Carbon-Dioxide Ligase (Adp-Forming) (EC 6.3.4.18), encoded by cgd:CR3_2105.
- FAICAR => H2O + IMP in the cytosol. IMP 1,2-hydrolase (decyclizing) (EC 2.1.2.3, 3.5.4.10), encoded by cgd:CR3_2168.
- H2O + IMP <=> Inosine + Phosphate in the cytosol. 5'-AMP nucleotidase (EC 3.1.3.5, 3.1.3.99), encoded by fpla:A4U99_16375 or nwr:E3U44_14140 or cgd:CR3_1712 or cuh:BJN34_09585 or dao:Desac_0866 or mdv:C5Q96_06450 or acel:acsn021_34180.
- HYXN + Ribose 1-phosphate => Phosphate + Inosine in the cytosol. Inosine:Phosphate Alpha-D-Ribosyltransferase (EC 2.4.2.1, 2.4.2.15), encoded by cgd:CR3_2252.
- Guanine + Ribose 1-phosphate => Phosphate + Guanosine in the cytosol. Purine Nucleoside Phosphorylase (EC 2.4.2.1, 2.4.2.15), encoded by cgd:CR3_2252.
- dAMP + H2O => Deoxyadenosine + Phosphate in the cytosol. 2'-Deoxyadenosine 5'-monophosphate phosphohydrolase (EC 3.1.3.5), encoded by fpla:A4U99_16375 or nwr:E3U44_14140 or cgd:CR3_1712 or cuh:BJN34_09585 or dao:Desac_0866 or mdv:C5Q96_06450 or acel:acsn021_34180.
- ATP => PPi + H+ + cAMP in the cytosol. Adenylate Cyclase, Nucleus (EC 4.6.1.1), encoded by rhn:AMJ98_CH02189 or sulr:B649_05835 or fri:FraEuI1c_6737 or mets:DK389_24730 or abac:LuPra_00042 or rrs:RoseRS_2694 or aba:Acid345_2395 or tpx:Turpa_2087 or reh:H16_A0674 or bof:FQV39_14950 or rbm:TEF_02020 or lfs:HFV01_24045 or mmes:MMSR116_21660 or oxy:HCG48_15465 or rpon:G3256_03585 or pser:ABRG53_0221 or lch:Lcho_0045 or lbo:LBWT_16550 or tpx:Turpa_1984 or arp:NIES39_D02660 or ter:Tery_3412 or rhl:LPU83_pLPU83d0820 or rgl:CS053_11390 or oac:Oscil6304_5106 or arp:NIES39_E02730 or msl:Msil_1887 or aym:YM304_05640 or rga:RGR602_CH00817 or lep:Lepto7376_4329 or oac:Oscil6304_2385.
- cAMP + H2O => AMP + H+ in the cytosol. Adenosine 3',5'-Phosphate 5'-Nucleotidohydrolase, Nucleus (EC 3.1.4.17, 3.1.4.53), encoded by ccoh:SAMEA4530647_0482 or metb:AW729_01355 or phh:AFB00_23475 or cgd:CR3_3674 or scu:SCE1572_35490.
- GTP => cGMP + PPi + H+ in the cytosol. Guanylate Cyclase, Nucleus (EC 4.6.1.1, 4.6.1.2), encoded by rhn:AMJ98_CH02189 or sulr:B649_05835 or fri:FraEuI1c_6737 or mets:DK389_24730 or abac:LuPra_00042 or rrs:RoseRS_2694 or aba:Acid345_2395 or tpx:Turpa_2087 or reh:H16_A0674 or bof:FQV39_14950 or rbm:TEF_02020 or lfs:HFV01_24045 or mmes:MMSR116_21660 or oxy:HCG48_15465 or rpon:G3256_03585 or pser:ABRG53_0221 or lch:Lcho_0045 or lbo:LBWT_16550 or tpx:Turpa_1984 or arp:NIES39_D02660 or ter:Tery_3412 or rhl:LPU83_pLPU83d0820 or rgl:CS053_11390 or oac:Oscil6304_5106 or arp:NIES39_E02730 or msl:Msil_1887 or aym:YM304_05640 or rga:RGR602_CH00817 or lep:Lepto7376_4329 or oac:Oscil6304_2385.
- ATP + APS <=> ADP + 3-phosphoadenylylsulfate + H+ in the cytosol. Adenylylsulfate Kinase (EC 2.7.1.25), encoded by sno:Snov_3279 or nmv:NITMOv2_0338 or brq:CIT40_27720 or chel:AL346_24295 or cgd:CR3_0514 or bra:BRADO1063 or rpt:Rpal_0824 or pmob:HG718_01310.
- (S)-(+)-allantoin + H2O => Allantoate + H+ in the cytosol. Allantoinase (EC 3.5.2.5), encoded by cgd:CR3_0275 or axo:NH44784_024341 or aol:S58_04590.
- H2O + 2 H+ + Allantoate <=> Ureidoglycine + CO2 + NH3 in the cytosol. Allantoate deiminase (EC 3.5.3.9), encoded by rpj:N234_07305 or cgd:CR3_2748.
- H2O + Ureidoglycine => NH3 + Ureidoglycolate in the cytosol. Ureidoglycine Aminohydrolase (EC 3.5.3.-, 3.5.3.26), encoded by malu:KU6B_04940.
- Ureidoglycolate <=> Urea + Glyoxalate in the cytosol. Ureidoglycolase (EC 4.3.2.3), encoded by aaa:Acav_1666 or cgd:CR3_2501.
- 5'-Phosphoribosyl-4-carboxy-5-aminoimidazole + ATP + L-Aspartate => SAICAR + ADP + Phosphate + 2 H+ in the cytosol. Phosphoribosylaminoimidazole-Succinocarboxamide Synthetase (EC 6.3.2.6), encoded by cgd:CR3_2107.
- ATP + GTP <=> AMP + 2 H+ + Guanosine 5'-triphosphate,3'-diphosphate in the cytosol. Gtp Diphosphokinase (EC 2.7.6.5), encoded by cgd:CR3_1040 or cgd:CR3_0781.
- Guanosine 5'-triphosphate,3'-diphosphate + H2O => Guanosine 3',5'-bis(diphosphate) + Phosphate + H+ in the cytosol. Guanosine-5'-Triphosphate,3'-Diphosphate Pyrophosphatase (EC 3.6.1.11, 3.6.1.40), encoded by cgd:CR3_1751 or tid:Thein_0147.
- H2O + Guanosine 3',5'-bis(diphosphate) => PPi + GDP in the cytosol. Guanosine-3',5'-bis(diphosphate) 3'-pyrophosphohydrolase (EC 3.1.7.2), encoded by cgd:CR3_0781.
- GDP + Phosphoenolpyruvate + H+ <=> Pyruvate + GTP in the cytosol. GTP:pyruvate 2-O-phosphotransferase (EC 2.7.1.40), encoded by cgd:CR3_2109 or cbw:RR42_m4039.
- Phosphoenolpyruvate + H+ + dGDP <=> dGTP + Pyruvate in the cytosol. dATP:pyruvate O2-phosphotransferase (EC 2.7.1.40), encoded by cgd:CR3_2109 or cbw:RR42_m4039.
- dADP + Phosphoenolpyruvate + H+ <=> dATP + Pyruvate in the cytosol. dATP:pyruvate 2-O-phosphotransferase (EC 2.7.1.40), encoded by cgd:CR3_2109 or cbw:RR42_m4039.
- ATP + dADP <=> ADP + dATP in the cytosol. Dadp Phosphotransferase (EC 2.7.4.6), encoded by cgd:CR3_1704.
- H2O + dGTP <=> Deoxyguanosine + H+ + Triphosphate in the cytosol. dGTP triphosphohydrolase (EC 3.1.5.1), encoded by bvi:Bcep1808_0261 or cgd:CR3_2540.
- H2O + dGTP => PPi + 2 H+ + dGMP in the cytosol. 2'-Deoxyguanosine 5'-triphosphate diphosphohydrolase (EC 3.6.1.-, 3.6.1.19), encoded by cgd:CR3_0776 or gct:GC56T3_0826.
- dGMP + H2O => Deoxyguanosine + Phosphate in the cytosol. 2'-Deoxyguanosine 5'-monophosphate phosphohydrolase (EC 3.1.3.5), encoded by fpla:A4U99_16375 or nwr:E3U44_14140 or cgd:CR3_1712 or cuh:BJN34_09585 or dao:Desac_0866 or mdv:C5Q96_06450 or acel:acsn021_34180.
- ATP + H+ + dGMP <=> dGDP + ADP in the cytosol. Dgmp Phosphotransferase (EC 2.7.4.12, 2.7.4.8), encoded by cgd:CR3_0779.
- GDP + trdrd <=> H2O + dGDP + trdox in the cytosol. 2'-Deoxyguanosine 5'-diphosphate:oxidized-thioredoxin (EC 1.17.4.1), encoded by cgd:CR3_1724 or cgd:CR3_2372 or rli:RLO149_c004110 or cgd:CR3_2371.
- ATP + dGDP <=> ADP + dGTP in the cytosol. Dgdp Phosphotransferase (EC 2.7.4.6), encoded by cgd:CR3_1704.
- ADP + trdrd <=> H2O + dADP + trdox in the cytosol. 2'-Deoxyadenosine 5'-diphosphate:oxidized-thioredoxin (EC 1.17.4.1), encoded by cgd:CR3_1724 or cgd:CR3_2372 or rli:RLO149_c004110 or cgd:CR3_2371.
- ATP + H+ + dAMP <=> ADP + dADP in the cytosol. Atp:Damp Phosphotransferase (EC 2.7.4.11, 2.7.4.3), encoded by cgd:CR3_2075.
- ATP + APS => AppppA + Sulfate + H+ in the cytosol. APS:ATP adenylyltransferase (EC 2.7.7.53), encoded by mmal:CKJ54_13250 or suli:C1J05_04215 or ocn:CUC15_19120 or thm:CL1_0673.
- H2O + AppppA <=> 2 ADP in the cytosol. Bis(5'-Nucleosyl)-Tetraphosphatase (Symmetrical) (EC 3.6.1.41), encoded by reh:H16_A2910.
- H2O + AppppA <=> ATP + AMP + H+ in the cytosol. P1,P4-Bis(5'-Adenosyl)-Tetraphosphate Adenylohydrolase (EC 3.6.1.17, 3.6.1.61), encoded by ttn:TTX_1445 or cgd:CR3_4394.
- ATP + ADP => Phosphate + H+ + AppppA in the cytosol. ADP:ATP adenylyltransferase (EC 2.7.7.53), encoded by mmal:CKJ54_13250 or suli:C1J05_04215 or ocn:CUC15_19120 or thm:CL1_0673.
- H2O + H+ + Guanine => NH3 + XAN in the cytosol. Guanine Deaminase (EC 3.5.4.3), encoded by bse:Bsel_0248 or cgd:CR3_0824 or bdm:EQG53_14560.
- PRPP + Guanine => PPi + H+ + GMP in the cytosol. Diphosphate 5-Phospho-Alpha-D-Ribosyltransferase (EC 2.4.2.22, 2.4.2.7, 2.4.2.8), encoded by cgd:CR3_0314 or cgd:CR3_2377 or syf:Synpcc7942_2454 or cgra:CGRAC_1023.
- 5-Amino-4-imidazolecarboxyamide + PRPP => AICAR + PPi + H+ in the cytosol. 1-(5'-Phosphoribosyl)-5-Amino-4-Imidazolecarboxamide:Pyrophosphate Phosphoribosyltransferase (EC 2.4.2.7), encoded by cgd:CR3_0314 or syf:Synpcc7942_2454.
- ADPribose + H2O => AMP + 2 H+ + ribose-5-phosphate in the cytosol. Adp-Ribose Pyrophosphatase (EC 3.6.1.-, 3.6.1.13, 3.6.1.21), encoded by reh:H16_A1065 or stha:NCTC11429_01521.
- H2O + GTP => PPi + 2 H+ + GMP in the cytosol. GTP diphosphohydrolase (diphosphate-forming) (EC 3.6.1.19, 3.6.1.8), encoded by cgd:CR3_0776 or gct:GC56T3_0826.
- 5'-Phosphoribosyl-4-carboxy-5-aminoimidazole => H+ + 5-phosphoribosyl-5-carboxyaminoimidazole in the cytosol. 5-carboxyamino-1-(5-phospho-D-ribosyl)imidazole carboxymutase (EC 5.4.99.18), encoded by cgd:CR3_2106.
- XppppX + H2O => H+ + XMP + XTP in the cytosol. P1,P4-Bis(5'-nucleosyl)-tetraphosphate nucleotidohydrolase (EC 3.6.1.17), encoded by ttn:TTX_1445 or cgd:CR3_4394.
- XTP + H2O => PPi + 2 H+ + XMP in the cytosol. XTP pyrophosphohydrolase (EC 3.6.1.-, 3.6.1.19, 3.6.1.66), encoded by cgd:CR3_0776 or gct:GC56T3_0826.
- GppppG + H2O => GTP + H+ + GMP in the cytosol. Bis(5'-Nucleosyl)-Tetraphosphatase (Asymmetrical) (EC 3.6.1.17), encoded by ttn:TTX_1445 or cgd:CR3_4394.
- 2',3'-Cyclic GMP + H2O <=> Gp + H+ in the cytosol. 2',3'-Cyclic GMP 3'-nucleotidohydrolase (EC 3.1.4.16), encoded by cgd:CR3_3748.
- H2O + Gp => Phosphate + Guanosine in the cytosol. 3'-nucleotidase (GMP) (EC 3.1.3.6), encoded by cgd:CR3_3748.
- 2',3'-Cyclic AMP + H2O <=> 3'-AMP + H+ in the cytosol. 2',3'-Cyclic AMP 3'-nucleotidohydrolase (EC 3.1.4.16), encoded by cgd:CR3_3748.
- H2O + 3'-AMP => Phosphate + Adenosine in the cytosol. 3'-Adenosine monophosphate phosphohydrolase (EC 3.1.3.6), encoded by cgd:CR3_3748.
- ATP + IDP <=> ADP + ITP in the cytosol. ATP:IDP phosphotransferase (EC 2.7.4.6), encoded by cgd:CR3_1704.
- ITP + H2O => PPi + 2 H+ + IMP in the cytosol. Inosine 5'-triphosphate pyrophosphohydrolase (EC 3.6.1.-, 3.6.1.19, 3.6.1.8), encoded by cgd:CR3_0776 or gct:GC56T3_0826.
- =>. ATP:ADP phosphatransferase, encoded by cgd:CR3_1704. Closed in the default model.
- ATP + GDP <=> ADP + GTP in the cytosol. Gdp Phosphotransferase (EC 2.7.4.6), encoded by cgd:CR3_1704.
- dIDP + ATP <=> dITP + ADP in the cytosol. Atp:Didp Phosphotransferase (EC 2.7.4.6), encoded by cgd:CR3_1704.
- dITP + H2O => dIMP + PPi + 2 H+ in the cytosol. 2'-Deoxyinosine-5'-triphosphate pyrophosphohydrolase (EC 3.6.1.-, 3.6.1.19), encoded by cgd:CR3_0776 or gct:GC56T3_0826.
- H2O + L-Glutamine + PRPP => PPi + L-Glutamate + H+ + 5-Phosphoribosylamine in the cytosol. Glutamine Ribosylpyrophosphate 5-Phosphate Amidotransferase (EC 2.4.2.14), encoded by cgd:CR3_1888.
- 5-Phosphoribosylamine + ATP + Glycine => ADP + Phosphate + H+ + GAR in the cytosol. Phosphoribosylglycinamide Synthetase (EC 6.3.4.13), encoded by cgd:CR3_0745.
- ATP + AMP + H+ <=> 2 ADP in the cytosol. Adenylokinase (EC 2.7.4.3), encoded by cgd:CR3_2075.